Genome-scale model of Yarrowia lipolytica W29 (yhong075-sketch/iyali26_gem): Lysine degradation
Organism: Yarrowia lipolytica
3 reactions and 3 genes.

reaction | equation | compartment | EC | gene rule | PMID
R1975: 2-oxoadipate dehydrogenase | NAD + CoA + 2-oxoadipic acid + 2 H+_p+1 -> NADH + CO2 + glutaryl-CoA | mitochondria | 1.3.8.6 | COBRAProtein984 | -
R1978: crotonyl-CoA hydratase | H2O + crotonoyl-CoA <-> (S)-3-hydroxybutanoyl-CoA | mitochondria | 4.2.1.17 | YALI1_B14044g | -
R1979: (S)-3-Hydroxybutanoyl-CoA oxidoreductase | NAD + (S)-3-hydroxybutanoyl-CoA -> NADH + acetoacetyl-CoA | mitochondria | 1.1.1.35, 1.1.1.211, 1.1.1.178 | YALI1_C12024g | -